De Novo Triacylglycerol Biosynthesis TG(14:1(9Z)/22:0/22:4(7Z,10Z,13Z,16Z)) (SMP0020751, PW021626)

Organism: Homo sapiens
Category: Metabolic

Reactions
1. NADH + Dihydroxyacetone phosphate + Hydrogen Ion => NAD + Glycerol 3-phosphate; catalyst: Glycerol-3-phosphate dehydrogenase [NAD(+)], cytoplasmic (GPD1)
2. Myristoleoyl-CoA + Glycerol 3-phosphate => Coenzyme A + LPA(14:1(9Z)/0:0); catalyst: Glycerol-3-phosphate acyltransferase 1, mitochondrial (GPAM)
3. Docosanoyl-CoA + LPA(14:1(9Z)/0:0) => Coenzyme A + PA(14:1(9Z)/22:0); catalyst: 1-acyl-sn-glycerol-3-phosphate acyltransferase alpha (AGPAT1)
4. Water + PA(14:1(9Z)/22:0) => Phosphate + DG(14:1(9Z)/22:0/0:0); catalyst: Phosphatidate phosphatase LPIN1 (LPIN1)
5. DG(14:1(9Z)/22:0/0:0) + Adrenoyl-CoA => TG(14:1(9Z)/22:0/22:4(7Z,10Z,13Z,16Z)) + Coenzyme A; catalyst: Diacylglycerol O-acyltransferase 1 (DGAT1)

Linked pathways
Glycolysis via Dihydroxyacetone phosphate

Proteins
Glycerol-3-phosphate acyltransferase 1, mitochondrial (GPAM, Q9HCL2); Glycerol-3-phosphate dehydrogenase [NAD(+)], cytoplasmic (GPD1, P21695); 1-acyl-sn-glycerol-3-phosphate acyltransferase alpha (AGPAT1, Q99943); Diacylglycerol O-acyltransferase 1 (DGAT1, O75907); Phosphatidate phosphatase LPIN1 (LPIN1, Q14693)

Metabolites
Adrenoyl-CoA; Coenzyme A; DG(14:1(9Z)/22:0/0:0); Dihydroxyacetone phosphate; Docosanoyl-CoA; Glycerol 3-phosphate; Hydrogen Ion; LPA(14:1(9Z)/0:0); Myristoleoyl-CoA; NAD; NADH; PA(14:1(9Z)/22:0); Phosphate; TG(14:1(9Z)/22:0/22:4(7Z,10Z,13Z,16Z)); Water

Description
A triglyceride (TG, triacylglycerol, TAG, or triacylglyceride) is an ester derived from glycerol and three fatty acids. Triglycerides are the main constituents of body fat in humans and other animals, as well as vegetable fat. They are also present in the blood to enable the bidirectional transference of adipose fat and blood glucose from the liver, and are a major component of human skin oils. (Wikipedia) De novo biosynthesis of triglycerides is also known as the phosphatidic acid pathway, and it is mainly associated with the liver and adipose tissue. All membrane-localized enzymes are coloured dark green in the image. First, dihydroxyacetone phosphate (or glycerone phosphate) from glycolysis is used by the cytosolic enzyme glycerol-3-phosphate dehydrogenase [NAD(+)] to synthesize sn-glycerol 3-phosphate. Second, the mitochondrial outer membrane enzyme glycerol-3-phosphate acyltransferase esterifies an acyl-group to the sn-1 position of sn-glycerol 3-phosphate to form 1-acyl-sn-glycerol 3-phosphate (lysophosphatidic acid or LPA). The next three steps are localized to the endoplasmic reticulum membrane. The enzyme 1-acyl-sn-glycerol-3-phosphate acyltransferase converts LPA into phosphatidic acid (1,2-diacyl-sn-glycerol 3-phosphate) by esterifying an acyl-group to the sn-2 position of the glycerol backbone. Next, magnesium-dependent phosphatidate phosphatase catalyzes the conversion of phosphatidic acid into diacylglycerol. Last, the enzyme diacylglycerol O-acyltransferase synthesizes triacylglycerol from diacylglycerol and a fatty acyl-CoA.

References
PMID 18238778, PMID 21873652, PMID 16214399, PMID 8944226, PMID 24549054, PMID 7772607, PMID 14702039, PMID 17974005